Phospholipid Biosynthesis CL(18:1(9Z)/18:1(9Z)/14:0/17:0cycw7) (SMP0121992, PW123300)

Organism: Pseudomonas aeruginosa
Category: Metabolic
Propagated by homology from PW001667

Description:
Phospholipids are membrane components in P. aeruginosa. All phospholipids contain sn-glycerol-3-phosphate esterified with fatty acids at the sn-1 and sn-2 positions. The reaction starts from a glycerone phosphate (dihydroxyacetone phosphate) produced in glycolysis. The glycerone phosphate is transformed into an sn-glycerol 3-phosphate (glycerol 3 phosphate) by NADPH-driven glycerol-3-phosphate dehydrogenase. sn-Glycerol 3-phosphate is transformed to a 1-acyl-sn-glycerol 3-phosphate (lysophosphatidic acid). This can be achieved by an sn-glycerol-3-phosphate acyltransferase that interacts either with a long-chain acyl-CoA or with an acyl-[acp]. The 1-acyl-sn-glycerol 3-phosphate is transformed into a 1,2-diacyl-sn-glycerol 3-phosphate (phosphatidic acid) through a 1-acylglycerol-3-phosphate O-acyltransferase. This compound is then converted into a CPD-diacylglycerol through a CTP phosphatidate cytididyltransferase. CPD-diacylglycerol can be transformed either into an L-1-phosphatidylserine or an L-1-phosphatidylglycerol-phosphate through a phosphatidylserine synthase or a phosphatidylglycerophosphate synthase, respectively. The L-1-phosphatidylserine transforms into L-1-phosphatidylethanolamine through a phosphatidylserine decarboxylase. On the other hand, L-1-phosphatidylglycerol-phosphate gets transformed into an L-1-phosphatidyl-glycerol through a phosphatidylglycerophosphatase. These 2 products combine to produce a cardiolipin and an ethanolamine. The L-1 phosphatidyl-glycerol can also interact with cardiolipin synthase resulting in a glycerol and a cardiolipin.

Reactions:
1. Dihydroxyacetone phosphate + Hydrogen Ion + NADPH => NADP + Glycerol 3-phosphate; enzyme: glycerol-3-phosphate dehydrogenase (aerobic); EC 1.1.1.94
2. CDP-DG(14:0/17:0cycw7) + Glycerol 3-phosphate => Cytidine monophosphate + Hydrogen Ion + PGP(14:0/17:0cycw7); EC 2.7.8.5
3. Water + PGP(14:0/17:0cycw7) => PG(14:0/17:0cycw7) + Phosphate; enzyme: phosphatidylglycerophosphatase
4. PG(18:1(9Z)/18:1(9Z)) + PG(14:0/17:0cycw7) => Glycerol + CL(18:1(9Z)/18:1(9Z)/14:0/17:0cycw7); enzyme: cardiolipin synthase (clsA); EC 2.7.8.-
5. acyl-[acp] + Glycerol 3-phosphate => a holo-[acyl-carrier protein] + LPA(18:1(9Z)/0:0); enzyme: Glycerol-3-phosphate acyltransferase (plsB); EC 2.3.1.15
6. LPA(18:1(9Z)/0:0) + acyl-[acp] => a holo-[acyl-carrier protein] + PA(18:1(9Z)/18:1(9Z)); EC 2.3.1.51
7. Cytidine triphosphate + Hydrogen Ion + PA(18:1(9Z)/18:1(9Z)) => CDP-DG(18:1(9Z)/18:1(9Z)) + Pyrophosphate
8. CDP-DG(18:1(9Z)/18:1(9Z)) + L-Serine => Cytidine monophosphate + Hydrogen Ion + PS(18:1(9Z)/18:1(9Z))
9. Hydrogen Ion + PS(18:1(9Z)/18:1(9Z)) => Carbon dioxide + PE(18:1(9Z)/18:1(9Z)); enzyme: Phosphatidylserine decarboxylase proenzyme (psd)
10. PG(14:0/17:0cycw7) + PE(18:1(9Z)/18:1(9Z)) => Ethanolamine + CL(18:1(9Z)/18:1(9Z)/14:0/17:0cycw7)
11. LPA(18:1(9Z)/0:0) + Oleoyl-CoA => Coenzyme A + PA(18:1(9Z)/18:1(9Z))
12. Oleoyl-CoA + Glycerol 3-phosphate => Coenzyme A + LPA(18:1(9Z)/0:0); enzyme: Glycerol-3-phosphate acyltransferase (plsB)

Linked pathways:
Glycolysis and Pyruvate Dehydrogenase (SMP0000807) via Dihydroxyacetone phosphate

Proteins:
Cardiolipin synthase A (clsA, B7V5T6); acyl-[acp]; Phosphatidylserine decarboxylase proenzyme (psd, A6VD70); Glycerol-3-phosphate acyltransferase (plsB, B7V2U0)

Metabolites:
CDP-DG(14:0/17:0cycw7); CDP-DG(18:1(9Z)/18:1(9Z)); CL(18:1(9Z)/18:1(9Z)/14:0/17:0cycw7); Carbon dioxide; Coenzyme A; Cytidine monophosphate; Cytidine triphosphate; Dihydroxyacetone phosphate; Ethanolamine; Glycerol; Glycerol 3-phosphate; Hydrogen Ion; L-Serine; LPA(18:1(9Z)/0:0); NADP; NADPH; Oleoyl-CoA; PA(18:1(9Z)/18:1(9Z)); PE(18:1(9Z)/18:1(9Z)); PG(14:0/17:0cycw7); PG(18:1(9Z)/18:1(9Z)); PGP(14:0/17:0cycw7); PS(18:1(9Z)/18:1(9Z)); Phosphate; Pyrophosphate; Water; a holo-[acyl-carrier protein]